One subsystem of Path2Models BMID000000141084, a genome-scale metabolic model of Stackebrandtia nassauensis (strain DSM 44728 / NRRL B-16338 / NBRC 102104 / LLR-40K-21): 37 reactions and 16 genes.
The model assigns no subsystems; reactions are grouped by the KEGG pathway of their KEGG reaction, so a group may be only a fragment of its pathway. Arrows are two-way because the pipeline did not curate directions.

- H(+) + NADH(2-) + (2E)-Octadecenoyl-[acp] <=> Octadecanoyl-[acyl-carrier protein] + NAD(+) in the intracellular. R07765 (EC 1.3.1.93), encoded by Snas_2497.
- Oleoyl-[acyl-carrier protein] + 2 H2O + an oxidized electron acceptor <=> Octadecanoyl-[acyl-carrier protein] + AH2 + dioxygen in the intracellular. Acyl-[acyl-carrier-protein],hydrogen-donor:oxygen oxidoreductase (EC 1.14.19.2), encoded by Snas_0932.
- H(+) + NADH(2-) + trans-Hexadec-2-enoyl-[acp] <=> NAD(+) + palmitoyl-[acyl-carrier protein] in the intracellular. Hexadecanoyl-[acyl-carrier protein]:malonyl-CoA C-acyltransferase(decarboxylating, oxoacyl- and enoyl-reducing) (EC 1.3.1.9, 2.3.1.86), encoded by Snas_2497.
- CO(2) + 3-Oxostearoyl-[acp] + holo-[acyl-carrier protein] <=> carboxyacetyl-[acyl-carrier protein] + palmitoyl-[acyl-carrier protein] in the intracellular. R07762 (EC 2.3.1.179, 2.3.1.199, 2.3.1.41), encoded by Snas_4811.
- H(+) + trans-Hexadec-2-enoyl-[acp] + NADPH <=> NADP(+) + palmitoyl-[acyl-carrier protein] in the intracellular. Hexadecanoyl-[acyl-carrier protein:malonyl-CoA C-acyltransferase(decarboxylating, oxoacyl- and enoyl-reducing and thioester-hydrolysing) (EC 1.3.1.10, 2.3.1.85), encoded by Snas_2497.
- H(+) + 3-Oxostearoyl-[acp] + NADPH <=> 3-Hydroxyoctadecanoyl-[acp] + NADP(+) in the intracellular. R07763 (EC 1.1.1.100), encoded by Snas_2496 or Snas_2912 or Snas_3018 or Snas_3305 or Snas_4263 or Snas_4980.
- H(+) + 3-oxopalmitoyl-[acyl-carrier protein] + NADPH <=> (3R)-3-Hydroxypalmitoyl-[acyl-carrier protein] + NADP(+) in the intracellular. (3R)-3-Hydroxypalmitoyl-[acyl-carrier-protein]:NADP+ oxidoreductase (EC 1.1.1.100, 2.3.1.85, 2.3.1.86), encoded by Snas_2496 or Snas_2912 or Snas_3018 or Snas_3305 or Snas_4263 or Snas_4980.
- H(+) + 3-Oxotetradecanoyl-[acp] + NADPH <=> (3R)-3-Hydroxytetradecanoyl-[acyl-carrier protein] + NADP(+) in the intracellular. (3R)-3-Hydroxytetradecanoyl-[acyl-carrier-protein]:NADP+ oxidoreductase (EC 1.1.1.100, 2.3.1.85, 2.3.1.86), encoded by Snas_2496 or Snas_2912 or Snas_3018 or Snas_3305 or Snas_4263 or Snas_4980.
- H(+) + 3-Oxododecanoyl-[acp] + NADPH <=> (R)-3-Hydroxydodecanoyl-[acp] + NADP(+) in the intracellular. (3R)-3-Hydroxydodecanoyl-[acyl-carrier-protein]:NADP+ oxidoreductase (EC 1.1.1.100, 2.3.1.85, 2.3.1.86), encoded by Snas_2496 or Snas_2912 or Snas_3018 or Snas_3305 or Snas_4263 or Snas_4980.
- H(+) + 3-Oxodecanoyl-[acp] + NADPH <=> (3R)-3-Hydroxydecanoyl-[acyl-carrier protein] + NADP(+) in the intracellular. (3R)-3-Hydroxydecanoyl-[acyl-carrier-protein]:NADP+ oxidoreductase (EC 1.1.1.100, 2.3.1.85, 2.3.1.86), encoded by Snas_2496 or Snas_2912 or Snas_3018 or Snas_3305 or Snas_4263 or Snas_4980.
- H(+) + 3-Oxooctanoyl-[acp] + NADPH <=> (3R)-3-Hydroxyoctanoyl-[acyl-carrier protein] + NADP(+) in the intracellular. (3R)-3-Hydroxyoctanoyl-[acyl-carrier-protein]:NADP+ oxidoreductase (EC 1.1.1.100, 2.3.1.85, 2.3.1.86), encoded by Snas_2496 or Snas_2912 or Snas_3018 or Snas_3305 or Snas_4263 or Snas_4980.
- H(+) + 3-Oxohexanoyl-[acp] + NADPH <=> (R)-3-Hydroxyhexanoyl-[acp] + NADP(+) in the intracellular. (3R)-3-Hydroxyhexanoyl-[acyl-carrier-protein]:NADP+ oxidoreductase (EC 1.1.1.100, 2.3.1.85, 2.3.1.86), encoded by Snas_2496 or Snas_2912 or Snas_3018 or Snas_3305 or Snas_4263 or Snas_4980.
- H(+) + acetoacetyl-[acyl-carrier protein] + NADPH <=> NADP(+) + (3R)-3-Hydroxybutanoyl-[acyl-carrier protein] in the intracellular. (3R)-3-Hydroxybutanoyl-[acyl-carrier protein]:NADP+ oxidoreductase (EC 1.1.1.100, 2.3.1.85, 2.3.1.86), encoded by Snas_2496 or Snas_2912 or Snas_3018 or Snas_3305 or Snas_4263 or Snas_4980.
- H(+) + trans-Tetradec-2-enoyl-[acp] + NADPH <=> NADP(+) + myristoyl-[acyl-carrier protein] in the intracellular. Tetradecanoyl-[acyl-carrier protein]:malonyl-CoA C-acyltransferase(decarboxylating, oxoacyl- and enoyl-reducing and thioester-hydrolysing) (EC 1.3.1.10, 2.3.1.85), encoded by Snas_2497.
- CO(2) + 3-oxopalmitoyl-[acyl-carrier protein] + holo-[acyl-carrier protein] <=> carboxyacetyl-[acyl-carrier protein] + myristoyl-[acyl-carrier protein] in the intracellular. Tetradecanoyl-[acyl-carrier protein]:malonyl-[acyl-carrier-protein] C-acyltransferase (decarboxylating) (EC 2.3.1.179, 2.3.1.180, 2.3.1.41, 2.3.1.85, 2.3.1.86), encoded by Snas_4811.
- acetyl-[acyl-carrier protein] + carboxyacetyl-[acyl-carrier protein] <=> acetoacetyl-[acyl-carrier protein] + CO(2) + holo-[acyl-carrier protein] in the intracellular. Acyl-[acyl-carrier-protein]:malonyl-[acyl-carrier-protein] C-acyltransferase (decarboxylating) (EC 2.3.1.179, 2.3.1.180, 2.3.1.41, 2.3.1.85, 2.3.1.86), encoded by Snas_4809 or Snas_4811.
- CoA + acetyl-[acyl-carrier protein] <=> acetyl-CoA(4-) + holo-[acyl-carrier protein] in the intracellular. acetyl-CoA:[acyl-carrier-protein] S-acetyltransferase (EC 2.3.1.179, 2.3.1.180, 2.3.1.38, 2.3.1.41, 2.3.1.85, 2.3.1.86), encoded by Snas_4809.
- CO(2) + 3-Oxotetradecanoyl-[acp] + holo-[acyl-carrier protein] <=> carboxyacetyl-[acyl-carrier protein] + a dodecanoyl-[acp] in the intracellular. dodecanoyl-[acyl-carrier-protein]:malonyl-[acyl-carrier-protein] C-acyltransferase (decarboxylating) (EC 2.3.1.179, 2.3.1.180, 2.3.1.41, 2.3.1.85, 2.3.1.86), encoded by Snas_4811.
- H(+) + NADH(2-) + trans-Dodec-2-enoyl-[acp] <=> a dodecanoyl-[acp] + NAD(+) in the intracellular. Dodecanoyl-[acyl-carrier protein]:malonyl-CoA C-acyltransferase(decarboxylating, oxoacyl- and enoyl-reducing) (EC 1.3.1.9, 2.3.1.86), encoded by Snas_2497.
- H(+) + trans-Dodec-2-enoyl-[acp] + NADPH <=> NADP(+) + a dodecanoyl-[acp] in the intracellular. Dodecanoyl-[acyl-carrier protein]: malonyl-CoA C-acyltransferase(decarboxylating, oxoacyl- and enoyl-reducing and thioester-hydrolysing) (EC 1.3.1.10, 2.3.1.85), encoded by Snas_2497.
- H2O + a dodecanoyl-[acp] <=> H(+) + laurate + holo-[acyl-carrier protein] in the intracellular. Dodecanoyl-[acyl-carrier-protein] hydrolase (EC 3.1.2.14, 3.1.2.21), no gene assigned.
- CO(2) + 3-Oxododecanoyl-[acp] + holo-[acyl-carrier protein] <=> decanoyl-[acyl-carrier protein] + carboxyacetyl-[acyl-carrier protein] in the intracellular. Decanoyl-[acyl-carrier protein]:malonyl-[acyl-carrier-protein] C-acyltransferase (decarboxylating) (EC 2.3.1.179, 2.3.1.180, 2.3.1.41, 2.3.1.85, 2.3.1.86), encoded by Snas_4811.
- H(+) + NADH(2-) + trans-Dec-2-enoyl-[acp] <=> decanoyl-[acyl-carrier protein] + NAD(+) in the intracellular. Decanoyl-[acyl-carrier protein]:malonyl-CoA C-acyltransferase(decarboxylating, oxoacyl- and enoyl-reducing) (EC 1.3.1.9, 2.3.1.86), encoded by Snas_2497.
- H(+) + trans-Dec-2-enoyl-[acp] + NADPH <=> decanoyl-[acyl-carrier protein] + NADP(+) in the intracellular. Decanoyl-[acyl-carrier protein]:malonyl-CoA C-acyltransferase(decarboxylating, oxoacyl- and enoyl-reducing and thioester-hydrolysing) (EC 1.3.1.10, 2.3.1.85), encoded by Snas_2497.
- H(+) + trans-Oct-2-enoyl-[acp] + NADPH <=> NADP(+) + octanoyl-[acyl-carrier protein] in the intracellular. Octanoyl-[acyl-carrier protein]:malonyl-CoA C-acyltransferase(decarboxylating, oxoacyl- and enoyl-reducing and thioester-hydrolysing) (EC 1.3.1.10, 2.3.1.85), encoded by Snas_2497.
- H(+) + trans-Hex-2-enoyl-[acp] + NADPH <=> Hexanoyl-[acp] + NADP(+) in the intracellular. Hexanoyl-[acyl-carrier protein]:oxoacyl- and enoyl-reducing and thioester-hydrolysing) (EC 1.3.1.10, 2.3.1.85), encoded by Snas_2497.
- CO(2) + 3-Oxooctanoyl-[acp] + holo-[acyl-carrier protein] <=> carboxyacetyl-[acyl-carrier protein] + Hexanoyl-[acp] in the intracellular. hexanoyl-[acyl-carrier protein]:malonyl-[acyl-carrier-protein] C-acyltransferase (decarboxylating) (EC 2.3.1.179, 2.3.1.180, 2.3.1.41, 2.3.1.85, 2.3.1.86), encoded by Snas_4811.
- H(+) + NADH(2-) + trans-Hex-2-enoyl-[acp] <=> Hexanoyl-[acp] + NAD(+) in the intracellular. Hexanoyl-[acyl-carrier protein]:malonyl-CoA C-acyltransferase(decarboxylating, oxoacyl- and enoyl-reducing) (EC 1.3.1.9, 2.3.1.86), encoded by Snas_2497.
- H(+) + NADH(2-) + trans-Tetradec-2-enoyl-[acp] <=> myristoyl-[acyl-carrier protein] + NAD(+) in the intracellular. Tetradecanoyl-[acyl-carrier protein]:malonyl-CoA C-acyltransferase(decarboxylating, oxoacyl- and enoyl-reducing) (EC 1.3.1.9, 2.3.1.86), encoded by Snas_2497.
- H(+) + NADH(2-) + trans-Oct-2-enoyl-[acp] <=> NAD(+) + octanoyl-[acyl-carrier protein] in the intracellular. Octanoyl-[acyl-carrier protein]:malonyl-CoA C-acyltransferase(decarboxylating, oxoacyl- and enoyl-reducing) (EC 1.3.1.9, 2.3.1.86), encoded by Snas_2497.
- H(+) + NADH(2-) + But-2-enoyl-[acyl-carrier protein] <=> Butyryl-[acp] + NAD(+) in the intracellular. Butyryl-[acyl-carrier protein]:malonyl-CoA C-acyltransferase(decarboxylating, oxoacyl- and enoyl-reducing) (EC 1.3.1.9, 2.3.1.86), encoded by Snas_2497.
- CO(2) + 3-Oxohexanoyl-[acp] + holo-[acyl-carrier protein] <=> carboxyacetyl-[acyl-carrier protein] + Butyryl-[acp] in the intracellular. butyryl-[acyl-carrier protein]:malonyl-[acyl-carrier-protein] C-acyltransferase (decarboxylating) (EC 2.3.1.179, 2.3.1.180, 2.3.1.41, 2.3.1.85, 2.3.1.86), encoded by Snas_4811.
- H(+) + But-2-enoyl-[acyl-carrier protein] + NADPH <=> Butyryl-[acp] + NADP(+) in the intracellular. Butyryl-[acyl-carrier protein]:malonyl-CoA C-acyltransferase(decarboxylating, oxoacyl- and enoyl-reducing and thioester-hydrolysing) (EC 1.3.1.10), encoded by Snas_2497.
- CO(2) + 3-Oxodecanoyl-[acp] + holo-[acyl-carrier protein] <=> carboxyacetyl-[acyl-carrier protein] + octanoyl-[acyl-carrier protein] in the intracellular. Octanoyl-[acyl-carrier protein]:malonyl-[acyl-carrier-protein] C-acyltransferase (decarboxylating) (EC 2.3.1.179, 2.3.1.180, 2.3.1.41, 2.3.1.85, 2.3.1.86), encoded by Snas_4811.
- CoA + carboxyacetyl-[acyl-carrier protein] <=> malonyl-CoA(5-) + holo-[acyl-carrier protein] in the intracellular. Malonyl-CoA:[acyl-carrier-protein] S-malonyltransferase (EC 2.3.1.0, 2.3.1.39, 2.3.1.85, 2.3.1.86), encoded by Snas_4808.
- H(+) + malonyl-CoA(5-) + ADP + phosphate <=> acetyl-CoA(4-) + ATP + bicarbonate in the intracellular. Acetyl-CoA:carbon-dioxide ligase (ADP-forming) (EC 6.4.1.2), encoded by Snas_0123 or Snas_0213 or Snas_0782.
- diphosphate(3-) + AMP + palmitoyl-CoA <=> palmitate + CoA + ATP in the intracellular. Palmitate:CoA ligase (AMP-forming) (EC 6.2.1.12, 6.2.1.3), encoded by Snas_2335 or Snas_4869.

Genes: Snas_2497, Snas_4811, Snas_2496, Snas_2912, Snas_3018, Snas_3305, Snas_4263, Snas_4980, Snas_4809, Snas_4808, Snas_2335, Snas_4869, Snas_0123, Snas_0213, Snas_0782, Snas_0932

Subsystem: Fatty acid biosynthesis